A KEGG organism pathway
Organism: Yersinia pseudotuberculosis PB1/+ (serotype 1B) (Prokaryotes > Bacteria > Enterobacteria > Yersinia)
Projected from a reference pathway through KEGG orthologs, so not all of it need apply to this organism.

Reaction sequence 1
Step 1: Acetyl-CoA <=> Acetyl phosphate. Acetyl-CoA + Orthophosphate <=> CoA + Acetyl phosphate (R00230, EC 2.3.1.8). Catalysed by phosphate acetyltransferase: YPTS_2692.
Step 2: Acetyl phosphate <=> Acetate. ATP + Acetate <=> ADP + Acetyl phosphate (R00315, EC 2.7.2.1). Catalysed by acetate kinase: YPTS_2691.

Reaction sequence 2 (genes listed for only part of it)
Step 1: Acetyl-CoA => Pyruvate. 2 Reduced ferredoxin + Acetyl-CoA + CO2 + 2 H+ <=> 2 Oxidized ferredoxin + Pyruvate + CoA (R01196, EC 1.2.7.1). Catalysed by pyruvate-ferredoxin/flavodoxin oxidoreductase: YPTS_2329. Alternatively: Pyruvate + CoA + Oxidized flavodoxin <=> Acetyl-CoA + CO2 + Reduced flavodoxin (R10866, EC 1.2.8.1). Catalysed by pyruvate-ferredoxin/flavodoxin oxidoreductase: YPTS_2329.
Step 2: Pyruvate => Phosphoenolpyruvate. ATP + Pyruvate + H2O <=> AMP + Phosphoenolpyruvate + Orthophosphate (R00199, EC 2.7.9.2). Catalysed by pyruvate, water dikinase: YPTS_2393.
Step 3: Phosphoenolpyruvate => Oxaloacetate. Orthophosphate + Oxaloacetate <=> H2O + Phosphoenolpyruvate + CO2 (R00345, EC 4.1.1.31). Catalysed by phosphoenolpyruvate carboxylase: YPTS_0113.
Step 4: Oxaloacetate => (S)-Malate. (S)-Malate + NAD+ <=> Oxaloacetate + NADH + H+ (R00342, EC 1.1.1.37). Catalysed by malate dehydrogenase: YPTS_0490.
Step 5: (S)-Malate <=> Fumarate. (S)-Malate <=> Fumarate + H2O (R01082, EC 4.2.1.2). Catalysed by fumarate hydratase, class I: YPTS_0831; fumarate hydratase, class II: YPTS_2257.
Step 6: Fumarate <=> Succinate. Quinone + Succinate <=> Hydroquinone + Fumarate (R02164, EC 1.3.5.1). Catalysed by succinate dehydrogenase flavoprotein subunit: YPTS_1222; succinate dehydrogenase iron-sulfur subunit: YPTS_1223; succinate dehydrogenase cytochrome b subunit: YPTS_1220; succinate dehydrogenase membrane anchor subunit: YPTS_1221; succinate dehydrogenase flavoprotein subunit: YPTS_0439; succinate dehydrogenase iron-sulfur subunit: YPTS_0438; succinate dehydrogenase subunit C: YPTS_0437; succinate dehydrogenase subunit D: YPTS_0436.
Step 7: Succinate => Succinyl-CoA. ATP + Succinate + CoA <=> ADP + Orthophosphate + Succinyl-CoA (R00405, EC 6.2.1.5). Catalysed by succinyl-CoA synthetase alpha subunit: YPTS_1227; succinyl-CoA synthetase beta subunit: YPTS_1226.
Step 8: Succinyl-CoA => 2-Oxoglutarate. Reaction R01197. No gene is listed for this step.
Step 9: 2-Oxoglutarate => Isocitrate. Isocitrate + NADP+ <=> 2-Oxoglutarate + CO2 + NADPH + H+ (R00267, EC 1.1.1.42). Catalysed by isocitrate dehydrogenase: YPTS_2510.
Step 10: Isocitrate => cis-Aconitate. Isocitrate <=> cis-Aconitate + H2O (R01900, EC 4.2.1.3). Catalysed by aconitate hydratase 2 / 2-methylisocitrate dehydratase: YPTS_0746; aconitate hydratase A / 2-methylisocitrate dehydratase: YPTS_2213.
Step 11: cis-Aconitate => Citrate. Citrate <=> cis-Aconitate + H2O (R01325, EC 4.2.1.3). Catalysed by aconitate hydratase 2 / 2-methylisocitrate dehydratase: YPTS_0746; aconitate hydratase A / 2-methylisocitrate dehydratase: YPTS_2213.
Step 12: Citrate => (3S)-Citryl-CoA. Reaction R01322. No gene is listed for this step.
Step 13: (3S)-Citryl-CoA => Oxaloacetate + Acetyl-CoA. Reaction R00354. No gene is listed for this step.

Further reactions
Acetyl-CoA => Malonyl-CoA. ATP + Acetyl-CoA + HCO3- <=> ADP + Orthophosphate + Malonyl-CoA (R00742, EC 6.4.1.2). Catalysed by acetyl-CoA carboxylase, biotin carboxylase subunit: YPTS_3759; acetyl-CoA carboxylase carboxyl transferase subunit alpha: YPTS_3107; acetyl-CoA carboxylase carboxyl transferase subunit beta: YPTS_2711; acetyl-CoA carboxylase biotin carboxyl carrier protein: YPTS_3758.
CO2 => Formate. CO2 + Hydrogen <=> Formate (R12754, EC 1.17.98.5). Catalysed by formate dehydrogenase (hydrogenase) / hydrogen-dependent carbon dioxide reductase: YPTS_0424.
10-Formyltetrahydrofolate => 5,10-Methenyltetrahydrofolate. 5,10-Methenyltetrahydrofolate + H2O <=> 10-Formyltetrahydrofolate + H+ (R01655, EC 3.5.4.9). Catalysed by methylenetetrahydrofolate dehydrogenase (NADP+) / methenyltetrahydrofolate cyclohydrolase: YPTS_1085.
5,10-Methenyltetrahydrofolate => 5,10-Methylenetetrahydrofolate. 5,10-Methylenetetrahydrofolate + NADP+ <=> 5,10-Methenyltetrahydrofolate + NADPH (R01220, EC 1.5.1.5). Catalysed by methylenetetrahydrofolate dehydrogenase (NADP+) / methenyltetrahydrofolate cyclohydrolase: YPTS_1085.
5,10-Methylenetetrahydrofolate => 5-Methyltetrahydrofolate. 5-Methyltetrahydrofolate + NAD+ <=> 5,10-Methylenetetrahydrofolate + NADH + H+ (R07168, EC 1.5.1.54). Catalysed by methylenetetrahydrofolate reductase (NADH): YPTS_0110, YPTS_0369.
Acetate => Acetyl-CoA. ATP + Acetate + CoA <=> AMP + Diphosphate + Acetyl-CoA (R00235, EC 6.2.1.1). Catalysed by acetyl-CoA synthetase: YPTS_0332.

Name of this pathway: Carbon fixation pathways in prokaryotes - Yersinia pseudotuberculosis PB1/+ (serotype 1B)
KEGG pathway ypb00720
Class: Metabolism > Energy metabolism

Modules complete in this genome
Phosphate acetyltransferase-acetate kinase pathway, acetyl-CoA => acetate (M00579)
